One subsystem of Pseudomonas_fluorescens_Pf-5_SEED_model (yw595/SEED), a genome-scale metabolic model of Pseudomonas fluorescens: 9 reactions and 9 genes.
The model file names no subsystems; reactions are grouped by the subsystem or pathway that their identifiers have in BiGG, VMH, KEGG or MetaCyc, so a group may be only a fragment of its pathway.

- Methylisocitrate ⇌ H2O + cis-2-Methylaconitate in the cytosol. (2S,3R)-3-Hydroxybutane-1,2,3-tricarboxylate hydro-lyase (EC 4.2.1.99), encoded by peg.2683.
- 2-Methylcitrate ⇌ H2O + cis-2-Methylaconitate in the cytosol. 2-Hydroxybutane-1,2,3-tricarboxylate hydro-lyase (EC 4.2.1.79), encoded by peg.1897 and peg.1899.
- PPi + Propionyladenylate → ATP + H+ + Propionate in the cytosol. Propanoate:CoA ligase (AMP-forming) (EC 6.2.1.1), encoded by (peg.5393) or (peg.4625).
- ATP + CoA + Propionate ⇌ ADP + Phosphate + Propionyl-CoA in the cytosol. Propanoate:CoA ligase (ADP-forming) (EC 6.2.1.13), encoded by (peg.5393) or (peg.4625).
- H2O + Oxaloacetate + Propionyl-CoA → CoA + H+ + 2-Methylcitrate in the cytosol. 2-Methylcitrate oxaloacetate-lyase (EC 4.1.3.31), encoded by peg.1896.
- Phosphate + H+ + Propionyl-CoA ⇌ CoA + Propionyl phosphate in the cytosol. acetyl-CoA:phosphate acetyltransferase (EC 2.3.1.8), encoded by peg.961.
- Methylisocitrate ⇌ Pyruvate + Succinate in the cytosol. (2S,3R)-3-Hydroxybutane-1,2,3-tricarboxylate pyruvate-lyase (EC 4.1.3.30), encoded by peg.1895.
- Glycerone-phosphate → Phosphate + H+ + 2-Oxopropanal in the cytosol. Glycerone-phosphate phospho-lyase (EC 4.2.3.3), encoded by peg.4729.
- CoA + Propionyladenylate → AMP + Propionyl-CoA in the cytosol. Propinol adenylate:CoA ligase (AMP-forming) (EC 6.2.1.1), encoded by (peg.5393) or (peg.4625).

Subsystem: Propanoate metabolism